# Cardiolipin Biosynthesis CL(a-13:0/i-16:0/i-17:0/i-13:0)[rac] (PW601219)

Organism: Bos taurus
Category: Metabolic
Propagated by homology from PW455973

## Summary
Cardiolipin (CL) is an important component of the inner mitochondrial membrane where it constitutes about 20% of the total lipid composition. It is essential for the optimal function of numerous enzymes that are involved in mitochondrial energy metabolism (Wikipedia). Cardiolipin biosynthesis occurs mainly in the mitochondria, but there also exists an alternative synthesis route for CDP-diacylglycerol that takes place in the endoplasmic reticulum. This second route may supplement this pathway. All membrane-localized enzymes are coloured dark green in the image. First, dihydroxyacetone phosphate (or glycerone phosphate) from glycolysis is used by the cytosolic enzyme glycerol-3-phosphate dehydrogenase [NAD(+)] to synthesize sn-glycerol 3-phosphate. Second, the mitochondrial outer membrane enzyme glycerol-3-phosphate acyltransferase esterifies an acyl-group to the sn-1 position of sn-glycerol 3-phosphate to form 1-acyl-sn-glycerol 3-phosphate (lysophosphatidic acid or LPA). Third, the enzyme 1-acyl-sn-glycerol-3-phosphate acyltransferase converts LPA into phosphatidic acid (PA or 1,2-diacyl-sn-glycerol 3-phosphate) by esterifying an acyl-group to the sn-2 position of the glycerol backbone. PA is then transferred to the inner mitochondrial membrane to continue cardiolipin synthesis. Fourth, magnesium-dependent phosphatidate cytidylyltransferase catalyzes the conversion of PA into CDP-diacylglycerol. Fifth, CDP-diacylglycerol--glycerol-3-phosphate 3-phosphatidyltransferase synthesizes phosphatidylglycerophosphate (PGP). Sixth, phosphatidylglycerophosphatase and protein-tyrosine phosphatase dephosphorylates PGP to form phosphatidylglycerol (PG). Last, cardiolipin synthase catalyzes the synthesis of cardiolipin by transferring a phosphatidyl group from a second CDP-diacylglycerol to PG. It requires a divalent metal cation cofactor.

## Reactions among these elements
1. Dihydroxyacetone phosphate + NADH => Glycerol 3-phosphate + NAD; catalyst: Glycerol-3-phosphate dehydrogenase [NAD(+)], cytoplasmic (GPD1)
2. Anteisotridecanoyl-CoA + Glycerol 3-phosphate => Coenzyme A + LysoPA(a-13:0/0:0); catalyst: Glycerol-3-phosphate acyltransferase
3. LysoPA(a-13:0/0:0) + Isohexadecanoyl-CoA => PA(a-13:0/i-16:0) + Coenzyme A; catalyst: 1-Acyl-sn-glycerol-3-phosphate acyltransferase epsilon
4. Cytidine triphosphate + PA(a-13:0/i-16:0) => Pyrophosphate + CDP-DG(a-13:0/i-16:0); catalyst: Phosphatidate cytidylyltransferase 2
5. CDP-DG(a-13:0/i-16:0) + Glycerol 3-phosphate => PGP(a-13:0/i-16:0) + Cytidine monophosphate; catalyst: CDP-diacylglycerol--glycerol-3-phosphate 3-phosphatidyltransferase, mitochondrial

## Proteins
Glycerol-3-phosphate dehydrogenase [NAD(+)], cytoplasmic (GPD1, Q5EA88); Glycerol-3-phosphate dehydrogenase [NAD(+)], cytoplasmic (GPD1, Q2HJE6); Phosphatidate cytidylyltransferase 2 (CDS2, A0JNC1); CDP-diacylglycerol--glycerol-3-phosphate 3-phosphatidyltransferase, mitochondrial (PGS1, Q2KJ28); Glycerol-3-phosphate acyltransferase; 1-Acyl-sn-glycerol-3-phosphate acyltransferase epsilon; Phosphatidylglycerophosphatase and protein-tyrosine phosphatase 1; Cardiolipin synthase

## Genes in the diagram
GPAM, AGPAT4, PTPMT1, CRLS1

## Metabolites
Anteisotridecanoyl-CoA; CDP-DG(a-13:0/i-16:0); CDP-DG(i-17:0/i-13:0); Coenzyme A; Cytidine monophosphate; Cytidine triphosphate; Dihydroxyacetone phosphate; Glycerol 3-phosphate; Hydrogen Ion; Isohexadecanoyl-CoA; LysoPA(a-13:0/0:0); NAD; NADH; PA(a-13:0/i-16:0); PG(16:0/16:0); PGP(a-13:0/i-16:0); Phosphate; Pyrophosphate; Water